Pathway: Quorum sensing - Arthrobacter alpinus R3.8
KEGG pathway aaq02024
Organism: Arthrobacter alpinus R3.8 (Prokaryotes > Bacteria > Actinomycetota > Arthrobacter)
Derived from the reference map by orthology, which does not show that the pathway is active here.
Class: Cellular Processes > Cellular community - prokaryotes

Interactions and regulation (reference wiring, genes placed by orthology):
- Key: -> activation, -| inhibition, => induced expression, =| repressed expression, --- binding, -+- dissociation, ..> indirect effect, -/- lost interaction, ... state change.
- AOC05_08890 [luxS] is linked to R-THMF (relation type not given)
- Succinate semialdehyde -| AOC05_09140 [blcR]

Genes:
- AOC05_08890: S-ribosylhomocysteine lyase [K07173; EC 4.4.1.21]
- AOC05_05550: anthranilate synthase [K01657; EC 4.1.3.27]
- AOC05_04610: phospho-2-dehydro-3-deoxyheptonate aldolase [K01626; EC 2.5.1.54]
- AOC05_13910: phospho-2-dehydro-3-deoxyheptonate aldolase [K01626; EC 2.5.1.54]
- AOC05_13145: Fis family transcriptional regulator [K07667]
- AOC05_08970: glutamate decarboxylase [K01580; EC 4.1.1.15]
- AOC05_00215: hypothetical protein [K20528]
- AOC05_02160: transporter [K01999]
- AOC05_16030: branched-chain amino acid ABC transporter substrate-binding protein [K01999]
- AOC05_02165: branched-chain amino acid ABC transporter permease [K01997]
- AOC05_16035: ABC transporter permease [K01997]
- AOC05_02170: branched-chain amino acid ABC transporter [K01998]
- AOC05_02175: branched-chain amino acid ABC transporter ATP-binding protein [K01995]
- AOC05_02180: branched-chain amino acid ABC transporter ATP-binding protein [K01996]
- AOC05_16050: branched-chain amino acid ABC transporter ATP-binding protein [K01996]
- AOC05_09140: IclR family transcriptional regulator [K20539]
- AOC05_03135: hypothetical protein [K20276]
- AOC05_03140: hypothetical protein [K20276]
- AOC05_04585: long-chain fatty acid--CoA ligase [K01897; EC 6.2.1.3]
- AOC05_08415: AMP-dependent synthetase [K01897; EC 6.2.1.3]
- AOC05_10305: long-chain fatty acid--CoA ligase [K01897; EC 6.2.1.3]
- AOC05_04110: hypothetical protein [K01897; EC 6.2.1.3]
- AOC05_14130: Crp/Fnr family transcriptional regulator [K10914]
- AOC05_05515: GTP cyclohydrolase [K01497; EC 3.5.4.25]
- AOC05_05500: riboflavin biosynthesis protein RibD [K11752; EC 3.5.4.26, 1.1.1.193]
- AOC05_11895: ABC transporter substrate-binding protein [K15580]
- AOC05_11890: ABC transporter permease [K15581]
- AOC05_11885: peptide ABC transporter permease [K15582]
- AOC05_11880: ABC transporter ATP-binding protein [K10823]
- AOC05_18285: peptide ABC transporter substrate-binding protein [K02035]
- AOC05_17635: peptide ABC transporter substrate-binding protein [K02035]
- AOC05_05680: peptide ABC transporter substrate-binding protein [K02035]
- AOC05_00535: hypothetical protein [K02035]
- AOC05_09765: ABC transporter substrate-binding protein [K02035]
- AOC05_10980: peptide ABC transporter substrate-binding protein [K02035]
- AOC05_00760: peptide ABC transporter substrate-binding protein [K02035]
- AOC05_18280: ABC transporter permease [K02033]
- AOC05_05675: ABC transporter permease [K02033]
- AOC05_17640: ABC transporter permease [K02033]
- AOC05_00540: ABC transporter permease [K02033]
- AOC05_10975: peptide ABC transporter permease [K02033]
- AOC05_00755: diguanylate cyclase [K02033]
- AOC05_05670: peptide ABC transporter permease [K02034]
- AOC05_17645: peptide ABC transporter permease [K02034]
- AOC05_10970: peptide ABC transporter permease [K02034]
- AOC05_00750: peptide ABC transporter permease [K02034]
- AOC05_18275: ABC transporter [K02031]
- AOC05_00545: ABC transporter [K02031]
- AOC05_05665: ABC transporter ATP-binding protein [K02031]
- AOC05_17650: glutathione ABC transporter ATP-binding protein [K02031]
- AOC05_10965: glutathione ABC transporter ATP-binding protein [K02031]
- AOC05_00745: glutathione ABC transporter ATP-binding protein [K02031]
- AOC05_18270: ABC transporter [K02032]
- AOC05_15380: preprotein translocase YidC [K03217]
- AOC05_12910: preprotein translocase subunit SecE [K03073]
- AOC05_06590: preprotein translocase subunit SecG [K03075]
- AOC05_12710: preprotein translocase subunit SecY [K03076]
- AOC05_07660: hypothetical protein [K03210]
- AOC05_13790: hypothetical protein [K03070; EC 7.4.2.8]
- AOC05_10890: preprotein translocase subunit SecA [K03070; EC 7.4.2.8]
- AOC05_09335: signal recognition particle-docking protein FtsY [K03110]
- AOC05_09310: signal recognition particle [K03106; EC 3.6.5.4]
